One subsystem of bin17.fa_assembly.RAST.mdl (vicru93/Community-scale-metabolic-modelling-in-AD), a genome-scale metabolic model of an organism or community that the file does not name: 8 reactions and 8 genes.
The model file names no subsystems; reactions are grouped by the subsystem or pathway that their identifiers have in BiGG, VMH, KEGG or MetaCyc, so a group may be only a fragment of its pathway.

- Acetyl-CoA + D-Glucosamine1-phosphate -> CoA + H+ + N-Acetyl-D-glucosamine1-phosphate in the cytosol. Acetyl-CoA:D-glucosamine-1-phosphate N-acetyltransferase (EC 2.3.1.157), encoded by bin17.fa_assembly.RAST.CDS.199. Rhea 13728; KEGG R05332; MetaNetX MNXR138455, MNXR109490.
- UTP + N-Acetyl-D-glucosamine1-phosphate -> PPi + UDP-N-acetylglucosamine in the cytosol. UTP:N-acetyl-alpha-D-glucosamine-1-phosphate uridylyltransferase (EC 2.7.7.23), encoded by bin17.fa_assembly.RAST.CDS.199. Rhea 13510, 13512; KEGG R00416; MetaNetX MNXR138899, MNXR106519.
- H2O + UDP-N-acetylglucosamine -> UDP + N-Acetyl-D-mannosamine in the cytosol. UDP-N-acetyl-D-glucosamine 2-epimerase (EC 3.2.1.183, 5.1.3.14), encoded by bin17.fa_assembly.RAST.CDS.1058_mRNA and bin17.fa_assembly.RAST.CDS.1058. Rhea 30686; KEGG R00414; MetaNetX MNXR105025.
- H2O + Phosphoenolpyruvate + N-Acetyl-D-mannosamine -> Phosphate + Neu5Ac in the cytosol. phosphoenolpyruvate:N-acetyl-D-mannosamine C-(1-carboxyvinyl)transferase (phosphate-hydrolysing, 2-carboxy-2-oxoethyl-forming) (EC 2.5.1.56, 4.1.3.19), encoded by bin17.fa_assembly.RAST.CDS.1581. Rhea 19276; KEGG R01804; MetaNetX MNXR95297.
- UDP-N-acetylglucosamine <-> UDP-N-acetyl-D-mannosamine in the cytosol. UDP-N-acetyl-D-glucosamine 2-epimerase (EC 5.1.3.14), encoded by bin17.fa_assembly.RAST.CDS.1058_mRNA and bin17.fa_assembly.RAST.CDS.1058. Rhea 17216; KEGG R00420; MetaNetX MNXR141025, MNXR105024.
- H2O + 2 NAD + UDP-N-acetyl-D-mannosamine <-> 2 NADH + 3 H+ + UDP-N-acetyl-D-mannosaminouronate in the cytosol. UDP-N-acetyl-D-mannosamine:NAD+ 1-oxidoreductase (EC 1.1.1.336, 1.1.1.-), encoded by (bin17.fa_assembly.RAST.CDS.1081 and bin17.fa_assembly.RAST.CDS.1081_mRNA) or bin17.fa_assembly.RAST.CDS.1081. KEGG R03317; MetaNetX MNXR138895.
- UDP-N-acetylglucosamine -> UDP-N-acetyl-D-galactosamine in the cytosol. UDP-N-acetyl-D-glucosamine 4-epimerase (EC 5.1.3.2, 5.1.3.7), no gene assigned. KEGG R00418; MetaNetX MNXR105027.
- D-Glucosamine1-phosphate <-> D-Glucosamine phosphate in the cytosol. D-Glucosamine 1-phosphate 1,6-phosphomutase (EC 5.4.2.10), encoded by bin17.fa_assembly.RAST.CDS.200_mRNA and bin17.fa_assembly.RAST.CDS.200. Rhea 23427; KEGG R02060; MetaNetX MNXR102526.

Genes: bin17.fa_assembly.RAST.CDS.1058_mRNA, bin17.fa_assembly.RAST.CDS.1058, bin17.fa_assembly.RAST.CDS.1081, bin17.fa_assembly.RAST.CDS.1081_mRNA, bin17.fa_assembly.RAST.CDS.1581, bin17.fa_assembly.RAST.CDS.199, bin17.fa_assembly.RAST.CDS.200_mRNA, bin17.fa_assembly.RAST.CDS.200

Subsystem: Amino sugar and nucleotide sugar metabolism